A KEGG organism pathway
Organism: Streptococcus pyogenes NZ131 (serotype M49) (Prokaryotes > Bacteria > Bacilli > Streptococcus)
The steps and any description are KEGG's general ones. This genome's genes are matched to them by orthology.

[Reactions]
- D-Tagatose 6-phosphate <=> D-Tagatose 1,6-bisphosphate. D-Tagatose 6-phosphate + ATP <=> D-Tagatose 1,6-bisphosphate + ADP (R03236, EC 2.7.1.11, 2.7.1.144). Catalysed by 6-phosphofructokinase 1: pfk (Spy49_1018c); tagatose 6-phosphate kinase: lacC2 (Spy49_1588c).
- D-Tagatose 1,6-bisphosphate <=> Glycerone phosphate + D-Glyceraldehyde 3-phosphate (R01069, EC 4.1.2.40). Catalysed by tagatose 1,6-diphosphate aldolase: lacD1 (Spy49_1322c), lacD2 (Spy49_1587c).
- D-Tagatose 6-phosphate <=> D-Tagatose 1,6-bisphosphate. CTP + D-Tagatose 6-phosphate <=> CDP + D-Tagatose 1,6-bisphosphate (R03237, EC 2.7.1.11). Catalysed by 6-phosphofructokinase 1: pfk.
- D-Tagatose 6-phosphate <=> D-Tagatose 1,6-bisphosphate. UTP + D-Tagatose 6-phosphate <=> UDP + D-Tagatose 1,6-bisphosphate (R03238, EC 2.7.1.11). Catalysed by 6-phosphofructokinase 1: pfk.
- D-Tagatose 6-phosphate <=> D-Tagatose 1,6-bisphosphate. ITP + D-Tagatose 6-phosphate <=> IDP + D-Tagatose 1,6-bisphosphate (R03239, EC 2.7.1.11). Catalysed by 6-phosphofructokinase 1: pfk.
- Lactose => alpha-D-Glucose + D-Galactose. Lactose + H2O <=> alpha-D-Glucose + D-Galactose (R01678, EC 3.2.1.23). Catalysed by beta-galactosidase: Spy49_1226c.
- alpha-D-Glucose <=> alpha-D-Glucose 6-phosphate. ATP + alpha-D-Glucose <=> ADP + alpha-D-Glucose 6-phosphate (R01786, EC 2.7.1.2). Catalysed by glucokinase: Spy49_1181c.
- Lactose => Lactose 6'-phosphate. Protein N(pi)-phospho-L-histidine + Lactose <=> Protein histidine + Lactose 6'-phosphate (R04393, EC 2.7.1.207). Catalysed by lactose PTS system EIIA component: lacF (Spy49_1586c); lactose PTS system EIICB component: lacE (Spy49_1585c).
- Lactose 6'-phosphate => D-Galactose 6-phosphate. Lactose 6'-phosphate + H2O <=> beta-D-Glucose + D-Galactose 6-phosphate (R03256, EC 3.2.1.85). Catalysed by 6-phospho-beta-galactosidase: lacG (Spy49_1584c).
- D-Galactose 6-phosphate <=> D-Tagatose 6-phosphate (R03240, EC 5.3.1.26). Catalysed by galactose-6-phosphate isomerase: lacA (Spy49_1326c), lacB (Spy49_1325c), lacB2 (Spy49_1589c), lacA2 (Spy49_1590c).
- Galactan => D-Galactose. Galactan + H2O <=> D-Galactose + Galactan (R01105, EC 3.2.1.23). Catalysed by beta-galactosidase: Spy49_1226c.
- Sucrose => D-Glucose + D-Fructose. Sucrose + H2O <=> D-Fructose + D-Glucose (R00801, EC 3.2.1.26). Catalysed by beta-fructofuranosidase: scrB (Spy49_1416).
- Raffinose => Melibiose. Raffinose + H2O <=> Melibiose + D-Fructose (R02410, EC 3.2.1.26). Catalysed by beta-fructofuranosidase: scrB.
- Stachyose => D-Gal alpha 1->6D-Gal alpha 1->6D-Glucose. Stachyose + H2O <=> D-Gal alpha 1->6D-Gal alpha 1->6D-Glucose + D-Fructose (R03635, EC 3.2.1.26). Catalysed by beta-fructofuranosidase: scrB.
- D-Glucose 1-phosphate <=> UDP-glucose. UTP + D-Glucose 1-phosphate <=> Diphosphate + UDP-glucose (R00289, EC 2.7.7.9). Catalysed by UTP--glucose-1-phosphate uridylyltransferase: hasC (Spy49_1808), hasC.2 (Spy49_0191c).
- D-Glucose 1-phosphate <=> alpha-D-Glucose 6-phosphate (R00959, EC 5.4.2.2). Catalysed by phosphoglucomutase: pgmA (Spy49_0970), Spy49_1159c.
- N-Acetyl-D-galactosamine => N-Acetyl-D-galactosamine 6-phosphate. N-Acetyl-D-galactosamine + Protein N(pi)-phospho-L-histidine <=> N-Acetyl-D-galactosamine 6-phosphate + Protein histidine (R08366, EC 2.7.1.-). Catalysed by N-acetylgalactosamine PTS system EIIA component: agaF (Spy49_0529c); N-acetylgalactosamine PTS system EIIB component: agaV (Spy49_0527c); N-acetylgalactosamine PTS system EIIC component: agaW (Spy49_0526c); N-acetylgalactosamine PTS system EIID component: agaD (Spy49_0525c).
- D-Galactosamine 6-phosphate => D-Tagatose 6-phosphate. D-Galactosamine 6-phosphate + H2O <=> D-Tagatose 6-phosphate + Ammonia (R08365, EC 3.5.99.-). Catalysed by D-galactosamine 6-phosphate deaminase/isomerase: agaS (Spy49_0551).
- D-Galactosamine => D-Galactosamine 6-phosphate. D-Galactosamine + Protein N(pi)-phospho-L-histidine <=> D-Galactosamine 6-phosphate + Protein histidine (R08367, EC 2.7.1.-). Catalysed by N-acetylgalactosamine PTS system EIIA component: agaF.

The pathway described above: Galactose metabolism - Streptococcus pyogenes NZ131 (serotype M49)
KEGG pathway soz00052
Class: Metabolism > Carbohydrate metabolism
